Pathway: Mismatch repair - Magnetospirillum sp. ME-1
KEGG pathway magn03430
Organism: Magnetospirillum sp. ME-1 (Prokaryotes > Bacteria > Alphaproteobacteria > Magnetospirillum)
Projected from a reference pathway through KEGG orthologs, so not all of it need apply to this organism.
Class: Genetic Information Processing > Replication and repair

## Genes
- WV31_14190: DNA mismatch repair protein MutS [K03555]
- WV31_11575: DNA mismatch repair protein MutL [K03572]
- WV31_02365: DNA helicase II [K03657; EC 5.6.2.4]
- WV31_09920: hypothetical protein [K01141; EC 3.1.11.1]
- WV31_13875: exodeoxyribonuclease VII large subunit [K03601; EC 3.1.11.6]
- WV31_19775: exodeoxyribonuclease VII small subunit [K03602; EC 3.1.11.6]
- WV31_16125: single-stranded-DNA-specific exonuclease RecJ [K07462; EC 3.1.-.-]
- WV31_07020: single-stranded DNA-binding protein [K03111]
- WV31_10000: hypothetical protein [K03111]
- WV31_06425: DNA polymerase III subunit alpha [K02337; EC 2.7.7.7]
- WV31_02920: DNA polymerase III subunit beta [K02338; EC 2.7.7.7]
- WV31_04000: DNA polymerase III subunit gamma/tau [K02343; EC 2.7.7.7]
- WV31_12795: DNA polymerase III subunit delta [K02340; EC 2.7.7.7]
- WV31_07275: DNA polymerase III subunit delta' [K02341; EC 2.7.7.7]
- WV31_05680: DNA polymerase III subunit epsilon [K02342; EC 2.7.7.7]
- WV31_12480: DNA polymerase III subunit epsilon [K02342; EC 2.7.7.7]
- WV31_16265: DNA polymerase III subunit chi [K02339; EC 2.7.7.7]
- WV31_15545: DNA ligase (NAD(+)) LigA [K01972; EC 6.5.1.2]
- WV31_02730: hypothetical protein [K06223; EC 2.1.1.72]
- WV31_10440: hypothetical protein [K06223; EC 2.1.1.72]
- WV31_20845: site-specific DNA methylase [K06223; EC 2.1.1.72]
